Glutathione metabolism in Alistipes ihumii (metagenomic species pangenome msp_0287)
Subsystem of Gut microbiome atlas model msp_0287, a genome-scale metabolic model of Alistipes ihumii (metagenomic species pangenome msp_0287). It holds 5 reactions.
The model file names no subsystems; reactions are grouped by the subsystem or pathway that their identifiers have in BiGG, VMH, KEGG or MetaCyc, so a group may be only a fragment of its pathway.

1. Isocitrate:NADP+ oxidoreductase (decarboxylating) (rxn00198), EC 1.1.1.42
   NADP + Isocitrate => NADPH + CO2 + 2-Oxoglutarate  (cytosol)

2. glutathione hydralase (periplasmic) (rxn00350), EC 2.3.2.2, 3.4.11.4
   H2O + GSH <=> L-Glutamate + Cys-Gly  (cytosol)

3. membrane alanyl aminopeptidase (rxn00650), EC 3.4.11.2, 3.4.11.1, 3.4.11.23, 3.4.13.3
   H2O + Cys-Gly <=> Glycine + L-Cysteine  (cytosol)

4. 2'-deoxyribonucleoside-diphosphate:tryparedoxin-disulfide (rxn12053), EC 1.17.4.1
   H2O + 2'-Deoxyribonucleoside diphosphate + Tryparedoxin disulfide => 2 H+ + Ribonucleoside diphosphate + Tryparedoxin  (cytosol)

5. 2'-deoxyribonucleoside-diphosphate:trypanothione-disulfide (rxn12054), EC 1.17.4.1
   TSH + Ribonucleoside diphosphate => H2O + TSST + 2'-Deoxyribonucleoside diphosphate  (cytosol)